Pathway: Carbon metabolism - Corynebacterium mustelae
KEGG pathway cmv01200
Organism: Corynebacterium mustelae (Prokaryotes > Bacteria > Actinomycetota > Corynebacterium)
Projected from a reference pathway through KEGG orthologs, so not all of it need apply to this organism.
Class: Pathway map

Carbon metabolism is the most basic aspect of life. This map presents an overall view of central carbon metabolism, where the number of carbons is shown for each compound denoted by a circle, excluding a cofactor (CoA, CoM, THF, or THMPT) that is replaced by an asterisk. The map contains carbon utilization pathways of glycolysis (map00010), pentose phosphate pathway (map00030), and citrate cycle (map00020), and six known carbon fixation pathways (map00710 and map00720) as well as some pathways of methane metabolism (map00680). The six carbon fixation pathways are: (1) reductive pentose phosphate cycle (Calvin cycle) in plants and cyanobacteria that perform oxygenic photosynthesis, (2) reductive citrate cycle in photosynthetic green sulfur bacteria and some chemolithoautotrophs, (3) 3-hydroxypropionate bi-cycle in photosynthetic green nonsulfur bacteria, two variants of 4-hydroxybutyrate pathways in Crenarchaeota called (4) hydroxypropionate-hydroxybutyrate cycle and (5) dicarboxylate-hydroxybutyrate cycle, and (6) reductive acetyl-CoA pathway in methanogenic bacteria.

Pentose phosphate pathway (Pentose phosphate cycle) (module M00004, complete in this genome)
1. beta-D-Glucose 6-phosphate => D-Glucono-1,5-lactone 6-phosphate. beta-D-Glucose 6-phosphate + NADP+ <=> D-Glucono-1,5-lactone 6-phosphate + NADPH + H+ (R02736, EC 1.1.1.363, 1.1.1.49). Catalysed by glucose-6-phosphate 1-dehydrogenase: zwf (CMUST_08400). Alternatively: beta-D-Glucose 6-phosphate + NAD+ <=> D-Glucono-1,5-lactone 6-phosphate + NADH + H+ (R10907, EC 1.1.1.363). Catalysed by glucose-6-phosphate 1-dehydrogenase: zwf.
2. D-Glucono-1,5-lactone 6-phosphate => 6-Phospho-D-gluconate. D-Glucono-1,5-lactone 6-phosphate + H2O <=> 6-Phospho-D-gluconate (R02035, EC 3.1.1.31). Catalysed by 6-phosphogluconolactonase: pgl (CMUST_08410).
3. 6-Phospho-D-gluconate => D-Ribulose 5-phosphate. 6-Phospho-D-gluconate + NADP+ <=> D-Ribulose 5-phosphate + CO2 + NADPH + H+ (R01528, EC 1.1.1.44). Catalysed by 6-phosphogluconate dehydrogenase: CMUST_07860. Alternatively: 6-Phospho-D-gluconate + NAD+ <=> D-Ribulose 5-phosphate + CO2 + NADH + H+ (R10221, EC 1.1.1.343). Catalysed by 6-phosphogluconate dehydrogenase: CMUST_07860.
4. D-Ribulose 5-phosphate <=> D-Xylulose 5-phosphate (R01529, EC 5.1.3.1). Catalysed by ribulose-phosphate 3-epimerase: rpe (CMUST_08465).
5. From the product of step 3: D-Ribulose 5-phosphate <=> D-Ribose 5-phosphate. D-Ribose 5-phosphate <=> D-Ribulose 5-phosphate (R01056, EC 5.3.1.6). Catalysed by ribose 5-phosphate isomerase B: rpiB (CMUST_12195).
6. D-Ribose 5-phosphate + D-Xylulose 5-phosphate <=> Sedoheptulose 7-phosphate + D-Glyceraldehyde 3-phosphate. Sedoheptulose 7-phosphate + D-Glyceraldehyde 3-phosphate <=> D-Ribose 5-phosphate + D-Xylulose 5-phosphate (R01641, EC 2.2.1.1). Catalysed by transketolase: tkt (CMUST_08390).
7. Sedoheptulose 7-phosphate + D-Glyceraldehyde 3-phosphate <=> D-Erythrose 4-phosphate + D-Fructose 6-phosphate (R08575, EC 2.2.1.2). Catalysed by transaldolase: tal (CMUST_08395).
8. D-Erythrose 4-phosphate + D-Xylulose 5-phosphate <=> D-Fructose 6-phosphate + D-Glyceraldehyde 3-phosphate. D-Fructose 6-phosphate + D-Glyceraldehyde 3-phosphate <=> D-Erythrose 4-phosphate + D-Xylulose 5-phosphate (R01067, EC 2.2.1.1). Catalysed by transketolase: tkt.
9. D-Fructose 6-phosphate <=> alpha-D-Glucose 6-phosphate. alpha-D-Glucose 6-phosphate <=> D-Fructose 6-phosphate (R13199, EC 5.3.1.9). Catalysed by glucose-6-phosphate isomerase: pgi (CMUST_04860).
10. alpha-D-Glucose 6-phosphate <=> beta-D-Glucose 6-phosphate (R02739, EC 5.3.1.9). Catalysed by glucose-6-phosphate isomerase: pgi.

Glycolysis (Embden-Meyerhof pathway), glucose => pyruvate (module M00001, complete in this genome)
1. alpha-D-Glucose => alpha-D-Glucose 6-phosphate. ATP + alpha-D-Glucose <=> ADP + alpha-D-Glucose 6-phosphate (R01786, EC 2.7.1.2). Catalysed by glucokinase: CMUST_04150, nagK (CMUST_05130), glk (CMUST_10970). Alternatively: Polyphosphate + alpha-D-Glucose <=> Polyphosphate + alpha-D-Glucose 6-phosphate (R02189, EC 2.7.1.63). Catalysed by polyphosphate glucokinase: ppgK (CMUST_08935).
2. alpha-D-Glucose 6-phosphate <=> D-Fructose 6-phosphate. Reaction R13199 (pgi), as in step 9 of module M00004.
3. D-Fructose 6-phosphate => D-Fructose 1,6-bisphosphate. ATP + D-Fructose 6-phosphate <=> ADP + D-Fructose 1,6-bisphosphate (R00756, EC 2.7.1.11). Catalysed by ATP-dependent phosphofructokinase / diphosphate-dependent phosphofructokinase: pfkA (CMUST_06930).
4. D-Fructose 1,6-bisphosphate <=> Glycerone phosphate + D-Glyceraldehyde 3-phosphate (R01068, EC 4.1.2.13). Catalysed by fructose-bisphosphate aldolase, class II: fba (CMUST_13625).
5. Glycerone phosphate <=> D-Glyceraldehyde 3-phosphate. D-Glyceraldehyde 3-phosphate <=> Glycerone phosphate (R01015, EC 5.3.1.1). Catalysed by triosephosphate isomerase (TIM): tpiA (CMUST_08425).
6. D-Glyceraldehyde 3-phosphate <=> 3-Phospho-D-glyceroyl phosphate. D-Glyceraldehyde 3-phosphate + Orthophosphate + NAD+ <=> 3-Phospho-D-glyceroyl phosphate + NADH + H+ (R01061, EC 1.2.1.12). Catalysed by glyceraldehyde 3-phosphate dehydrogenase (phosphorylating): CMUST_05220, gap (CMUST_08435).
7. 3-Phospho-D-glyceroyl phosphate <=> 3-Phospho-D-glycerate. ATP + 3-Phospho-D-glycerate <=> ADP + 3-Phospho-D-glyceroyl phosphate (R01512, EC 2.7.2.3). Catalysed by phosphoglycerate kinase: pgk (CMUST_08430).
8. 3-Phospho-D-glycerate <=> 2-Phospho-D-glycerate. 2-Phospho-D-glycerate <=> 3-Phospho-D-glycerate (R01518, EC 5.4.2.11). Catalysed by 2,3-bisphosphoglycerate-dependent phosphoglycerate mutase: gpmA (CMUST_01620).
9. 2-Phospho-D-glycerate <=> Phosphoenolpyruvate. 2-Phospho-D-glycerate <=> Phosphoenolpyruvate + H2O (R00658, EC 4.2.1.11). Catalysed by enolase 1/2/3: eno (CMUST_05465).
10. Phosphoenolpyruvate => Pyruvate. ATP + Pyruvate <=> ADP + Phosphoenolpyruvate (R00200, EC 2.7.1.40). Catalysed by pyruvate kinase: pyk (CMUST_10320).

Citrate cycle (TCA cycle, Krebs cycle) (module M00009, complete in this genome)
1. Acetyl-CoA + Oxaloacetate <=> Citrate. Citrate + CoA <=> Acetyl-CoA + H2O + Oxaloacetate (R00351, EC 2.3.3.1). Catalysed by citrate synthase: gltA (CMUST_04720).
2. Citrate => Isocitrate. Citrate <=> cis-Aconitate + H2O (R01325, EC 4.2.1.3). Catalysed by aconitate hydratase: acn (CMUST_08280). Then: Isocitrate <=> cis-Aconitate + H2O (R01900, EC 4.2.1.3). Catalysed by aconitate hydratase: acn. Alternatively: Citrate <=> Isocitrate (R01324, EC 4.2.1.3). Catalysed by aconitate hydratase: acn.
3. Isocitrate => 2-Oxoglutarate. Isocitrate + NADP+ <=> Oxalosuccinate + NADPH + H+ (R01899, EC 1.1.1.42). Catalysed by isocitrate dehydrogenase: icd (CMUST_03240). Then: Oxalosuccinate <=> 2-Oxoglutarate + CO2 (R00268, EC 1.1.1.42). Catalysed by isocitrate dehydrogenase: icd. Alternatively: Isocitrate + NADP+ <=> 2-Oxoglutarate + CO2 + NADPH + H+ (R00267, EC 1.1.1.42). Catalysed by isocitrate dehydrogenase: icd.
4. 2-Oxoglutarate + Enzyme N6-(lipoyl)lysine => [Dihydrolipoyllysine-residue succinyltransferase] S-succinyldihydrolipoyllysine. 2-Oxoglutarate + Thiamin diphosphate <=> 3-Carboxy-1-hydroxypropyl-ThPP + CO2 (R00621, EC 1.2.4.2). Catalysed by multifunctional 2-oxoglutarate metabolism enzyme: odhA (CMUST_06145). Then: 3-Carboxy-1-hydroxypropyl-ThPP + Enzyme N6-(lipoyl)lysine <=> [Dihydrolipoyllysine-residue succinyltransferase] S-succinyldihydrolipoyllysine + Thiamin diphosphate (R03316, EC 1.2.4.2). Catalysed by multifunctional 2-oxoglutarate metabolism enzyme: odhA. Alternatively: 2-Oxoglutarate + Enzyme N6-(lipoyl)lysine <=> [Dihydrolipoyllysine-residue succinyltransferase] S-succinyldihydrolipoyllysine + CO2 (R01700, EC 1.2.4.2). Catalysed by multifunctional 2-oxoglutarate metabolism enzyme: odhA.
5. [Dihydrolipoyllysine-residue succinyltransferase] S-succinyldihydrolipoyllysine => Succinyl-CoA + Enzyme N6-(dihydrolipoyl)lysine. Succinyl-CoA + Enzyme N6-(dihydrolipoyl)lysine <=> CoA + [Dihydrolipoyllysine-residue succinyltransferase] S-succinyldihydrolipoyllysine (R02570, EC 2.3.1.61). Catalysed by multifunctional 2-oxoglutarate metabolism enzyme: odhA.
6. Enzyme N6-(dihydrolipoyl)lysine => Enzyme N6-(lipoyl)lysine. Enzyme N6-(dihydrolipoyl)lysine + NAD+ <=> Enzyme N6-(lipoyl)lysine + NADH + H+ (R07618, EC 1.8.1.4). Catalysed by dihydrolipoyl dehydrogenase: lpd (CMUST_01415).
7. Succinyl-CoA <=> Succinate. Succinyl-CoA + Acetate <=> Acetyl-CoA + Succinate (R10343, EC 2.8.3.18). Catalysed by succinyl-CoA:acetate CoA-transferase: cat1 (CMUST_12890).
8. Succinate <=> Fumarate. Quinone + Succinate <=> Hydroquinone + Fumarate (R02164, EC 1.3.5.1). Catalysed by succinate dehydrogenase flavoprotein subunit: sdhA (CMUST_01450); succinate dehydrogenase iron-sulfur subunit: CMUST_01455; succinate dehydrogenase cytochrome b subunit: sdhB (CMUST_01445).
9. Fumarate <=> (S)-Malate. (S)-Malate <=> Fumarate + H2O (R01082, EC 4.2.1.2). Catalysed by fumarate hydratase, class II: fumC (CMUST_05620).
10. (S)-Malate => Oxaloacetate. (S)-Malate + NAD+ <=> Oxaloacetate + NADH + H+ (R00342, EC 1.1.1.37). Catalysed by malate dehydrogenase: mdh (CMUST_12145). Alternatively: (S)-Malate + Quinone <=> Oxaloacetate + Hydroquinone (R00361, EC 1.1.5.4). Catalysed by malate dehydrogenase (quinone): mqo (CMUST_09425).

Glycine cleavage system (module M00621, complete in this genome)
1. Glycine + Lipoylprotein <=> [Protein]-S8-aminomethyldihydrolipoyllysine + CO2 (R03425, EC 1.4.4.2). Catalysed by glycine cleavage system P protein (glycine dehydrogenase): gcvP (CMUST_11080).
2. [Protein]-S8-aminomethyldihydrolipoyllysine + Tetrahydrofolate <=> Dihydrolipoylprotein + 5,10-Methylenetetrahydrofolate + Ammonia (R04125, EC 2.1.2.10). Catalysed by glycine cleavage system T protein (aminomethyltransferase): gcvT (CMUST_11085).
3. Dihydrolipoylprotein => Lipoylprotein. Dihydrolipoylprotein + NAD+ <=> Lipoylprotein + NADH + H+ (R03815, EC 1.8.1.4). Catalysed by dihydrolipoyl dehydrogenase: lpd.
4. From the substrate of step 2: Glycine + Tetrahydrofolate => Ammonia + 5,10-Methylenetetrahydrofolate. Glycine + Tetrahydrofolate + NAD+ <=> 5,10-Methylenetetrahydrofolate + Ammonia + CO2 + NADH + H+ (R01221, EC 1.4.1.27). Catalysed by glycine cleavage system P protein (glycine dehydrogenase): gcvP; dihydrolipoyl dehydrogenase: lpd; glycine cleavage system T protein (aminomethyltransferase): gcvT; glycine cleavage system H protein: gcvH (CMUST_11090).

Serine biosynthesis, glycerate-3P => serine (module M00020, complete in this genome)
1. 3-Phospho-D-glycerate => 3-Phosphonooxypyruvate. 3-Phospho-D-glycerate + NAD+ <=> 3-Phosphonooxypyruvate + NADH + H+ (R01513, EC 1.1.1.95). Catalysed by D-3-phosphoglycerate dehydrogenase / 2-oxoglutarate reductase: serA (CMUST_07020).
2. 3-Phosphonooxypyruvate => O-Phospho-L-serine. O-Phospho-L-serine + 2-Oxoglutarate <=> 3-Phosphonooxypyruvate + L-Glutamate (R04173, EC 2.6.1.52). Catalysed by phosphoserine aminotransferase: serC (CMUST_04715).
3. O-Phospho-L-serine => L-Serine. O-Phospho-L-serine + H2O <=> L-Serine + Orthophosphate (R00582, EC 3.1.3.3). Catalysed by phosphoserine phosphatase: serB (CMUST_12560).

Propanoyl-CoA metabolism, propanoyl-CoA => succinyl-CoA (module M00741, complete in this genome)
1. Propanoyl-CoA => (S)-Methylmalonyl-CoA. ATP + Propanoyl-CoA + HCO3- <=> ADP + Orthophosphate + (S)-Methylmalonyl-CoA (R01859, EC 6.4.1.3). Catalysed by acetyl-CoA/propionyl-CoA/long-chain acyl-CoA carboxylase, biotin carboxylase, biotin carboxyl carrier protein: bccA (CMUST_03545); propionyl-CoA/long-chain acyl-CoA carboxylase carboxyl transferase subunit: CMUST_03635, CMUST_03640; acyl-CoA carboxylase epsilon subunit: CMUST_03630.
2. (S)-Methylmalonyl-CoA => (R)-Methylmalonyl-CoA. (R)-Methylmalonyl-CoA <=> (S)-Methylmalonyl-CoA (R02765, EC 5.1.99.1). Catalysed by methylmalonyl-CoA/ethylmalonyl-CoA epimerase: CMUST_06440.
3. (R)-Methylmalonyl-CoA <=> Succinyl-CoA (R00833, EC 5.4.99.2). Catalysed by methylmalonyl-CoA mutase: mutB (CMUST_08220), mutA (CMUST_08225).

Cysteine biosynthesis, serine => cysteine (module M00021, complete in this genome)
1. L-Serine => O-Acetyl-L-serine. L-Serine + Acetyl-CoA <=> O-Acetyl-L-serine + CoA (R00586, EC 2.3.1.30). Catalysed by serine O-acetyltransferase: cysE (CMUST_12750).
2. O-Acetyl-L-serine + Hydrogen sulfide => L-Cysteine. O-Acetyl-L-serine + Hydrogen sulfide <=> L-Cysteine + Acetate (R00897, EC 2.5.1.47). Catalysed by cysteine synthase: cysK (CMUST_12745).

Phosphate acetyltransferase-acetate kinase pathway, acetyl-CoA => acetate (module M00579, complete in this genome)
1. Acetyl-CoA <=> Acetyl phosphate. Acetyl-CoA + Orthophosphate <=> CoA + Acetyl phosphate (R00230, EC 2.3.1.8). Catalysed by phosphate acetyltransferase: pta (CMUST_13575).
2. Acetyl phosphate <=> Acetate. ATP + Acetate <=> ADP + Acetyl phosphate (R00315, EC 2.7.2.1). Catalysed by acetate kinase: ackA (CMUST_13570).

Reductive pentose phosphate cycle (Calvin cycle) (module M00165, partly present)
1. CO2 + D-Ribulose 1,5-bisphosphate => 3-Phospho-D-glycerate. Reaction R00024. No gene is listed for this step.
2. 3-Phospho-D-glycerate <=> 3-Phospho-D-glyceroyl phosphate. Reaction R01512 (pgk), as in step 7 of module M00001.
3. 3-Phospho-D-glyceroyl phosphate <=> D-Glyceraldehyde 3-phosphate. Reaction R01061 (CMUST_05220, gap), as in step 6 of module M00001.
4. D-Glyceraldehyde 3-phosphate <=> Glycerone phosphate. Reaction R01015 (tpiA), as in step 5 of module M00001.
5. D-Glyceraldehyde 3-phosphate + Glycerone phosphate <=> D-Fructose 1,6-bisphosphate. Reaction R01068 (fba), as in step 4 of module M00001.
6. D-Fructose 1,6-bisphosphate => D-Fructose 6-phosphate. D-Fructose 1,6-bisphosphate + H2O <=> D-Fructose 6-phosphate + Orthophosphate (R00762, EC 3.1.3.11). Catalysed by fructose-1,6-bisphosphatase II: glpX (CMUST_05625).
7. D-Fructose 6-phosphate + D-Glyceraldehyde 3-phosphate <=> D-Erythrose 4-phosphate + D-Xylulose 5-phosphate. Reaction R01067 (tkt), as in step 8 of module M00004.
8. D-Erythrose 4-phosphate + Glycerone phosphate => Sedoheptulose 1,7-bisphosphate. Sedoheptulose 1,7-bisphosphate <=> Glycerone phosphate + D-Erythrose 4-phosphate (R01829, EC 4.1.2.13). Catalysed by fructose-bisphosphate aldolase, class II: fba.
9. From the product of step 7: D-Erythrose 4-phosphate + D-Fructose 6-phosphate <=> Sedoheptulose 7-phosphate + D-Glyceraldehyde 3-phosphate. Reaction R08575 (tal), as in step 7 of module M00004.
10. From the product of step 8: Sedoheptulose 1,7-bisphosphate => Sedoheptulose 7-phosphate. Reaction R01845. No gene is listed for this step.
11. Sedoheptulose 7-phosphate + D-Glyceraldehyde 3-phosphate <=> D-Ribose 5-phosphate + D-Xylulose 5-phosphate. Reaction R01641 (tkt), as in step 6 of module M00004.
12. D-Ribose 5-phosphate <=> D-Ribulose 5-phosphate. Reaction R01056 (rpiB), as in step 5 of module M00004.
13. From the product of step 11: D-Xylulose 5-phosphate <=> D-Ribulose 5-phosphate. Reaction R01529 (rpe), as in step 4 of module M00004.
14. D-Ribulose 5-phosphate => D-Ribulose 1,5-bisphosphate. Reaction R01523. No gene is listed for this step.

Further reactions
- Acetyl-CoA => Malonyl-CoA. ATP + Acetyl-CoA + HCO3- <=> ADP + Orthophosphate + Malonyl-CoA (R00742, EC 6.4.1.2). Catalysed by acetyl-CoA/propionyl-CoA/long-chain acyl-CoA carboxylase, biotin carboxylase, biotin carboxyl carrier protein: bccA.
- (S)-3-Hydroxybutanoyl-CoA <=> Acetoacetyl-CoA. (S)-3-Hydroxybutanoyl-CoA + NAD+ <=> Acetoacetyl-CoA + NADH + H+ (R01975, EC 1.1.1.35). Catalysed by 3-hydroxyacyl-CoA dehydrogenase: CMUST_11990.
- Acetoacetyl-CoA <=> Acetyl-CoA. 2 Acetyl-CoA <=> CoA + Acetoacetyl-CoA (R00238, EC 2.3.1.9). Catalysed by acetyl-CoA C-acetyltransferase: CMUST_05230, phbA (CMUST_11995).
- Phosphoenolpyruvate => Oxaloacetate. Orthophosphate + Oxaloacetate <=> H2O + Phosphoenolpyruvate + CO2 (R00345, EC 4.1.1.31). Catalysed by phosphoenolpyruvate carboxylase: ppc (CMUST_08420).
- (2S)-Ethylmalonyl-CoA <=> (2R)-Ethylmalonyl-CoA (R09979, EC 5.1.99.1). Catalysed by methylmalonyl-CoA/ethylmalonyl-CoA epimerase: CMUST_06440.
- Pyruvate => Oxaloacetate. ATP + Pyruvate + HCO3- <=> ADP + Orthophosphate + Oxaloacetate (R00344, EC 6.4.1.1). Catalysed by pyruvate carboxylase: CMUST_03410.
- Hydrogen peroxide => Oxygen. 2 Hydrogen peroxide <=> Oxygen + 2 H2O (R00009, EC 1.11.1.6). Catalysed by catalase: katA (CMUST_00945).
- Glycine => L-Serine. 5,10-Methylenetetrahydrofolate + Glycine + H2O <=> Tetrahydrofolate + L-Serine (R00945, EC 2.1.2.1). Catalysed by glycine hydroxymethyltransferase: glyA (CMUST_05560).
- Acetate => Acetyl-CoA. ATP + Acetate + CoA <=> AMP + Diphosphate + Acetyl-CoA (R00235, EC 6.2.1.1). Catalysed by acetyl-CoA synthetase: CMUST_05265.
- Formate + Tetrahydrofolate => 10-Formyltetrahydrofolate. Tetrahydrofolate + Formate + ATP <=> ADP + Orthophosphate + 10-Formyltetrahydrofolate (R00943, EC 6.3.4.3). Catalysed by formate--tetrahydrofolate ligase: fhs (CMUST_08050).
- 10-Formyltetrahydrofolate => 5,10-Methenyltetrahydrofolate. 5,10-Methenyltetrahydrofolate + H2O <=> 10-Formyltetrahydrofolate + H+ (R01655, EC 3.5.4.9). Catalysed by methylenetetrahydrofolate dehydrogenase (NADP+) / methenyltetrahydrofolate cyclohydrolase: folD (CMUST_03015).
- 5,10-Methenyltetrahydrofolate => 5,10-Methylenetetrahydrofolate. 5,10-Methylenetetrahydrofolate + NADP+ <=> 5,10-Methenyltetrahydrofolate + NADPH (R01220, EC 1.5.1.5). Catalysed by methylenetetrahydrofolate dehydrogenase (NADP+) / methenyltetrahydrofolate cyclohydrolase: folD.
- 5,10-Methylenetetrahydrofolate => 5-Methyltetrahydrofolate. 5-Methyltetrahydrofolate + NAD+ <=> 5,10-Methylenetetrahydrofolate + NADH + H+ (R07168, EC 1.5.1.54). Catalysed by methylenetetrahydrofolate reductase (NADH): CMUST_10920.
- 3-Oxopropanoate => Acetyl-CoA. 3-Oxopropanoate + CoA + NAD+ <=> Acetyl-CoA + CO2 + NADH + H+ (R00705, EC 1.2.1.18, 1.2.1.27). Catalysed by malonate-semialdehyde dehydrogenase (acetylating) / methylmalonate-semialdehyde dehydrogenase: iolA2 (CMUST_01925), ALDH6B2 (CMUST_05235).
- 3-Oxopropanoate => Acetyl-CoA. 3-Oxopropanoate + CoA + NADP+ <=> Acetyl-CoA + CO2 + NADPH + H+ (R00706, EC 1.2.1.18). Catalysed by malonate-semialdehyde dehydrogenase (acetylating) / methylmalonate-semialdehyde dehydrogenase: iolA2, ALDH6B2.
- D-Ribose 5-phosphate <=> 5-Phospho-alpha-D-ribose 1-diphosphate. ATP + D-Ribose 5-phosphate <=> AMP + 5-Phospho-alpha-D-ribose 1-diphosphate (R01049, EC 2.7.6.1). Catalysed by ribose-phosphate pyrophosphokinase: prs (CMUST_05415).
- (Z)-But-2-ene-1,2,3-tricarboxylate <=> (2S,3R)-3-Hydroxybutane-1,2,3-tricarboxylate. (2S,3R)-3-Hydroxybutane-1,2,3-tricarboxylate <=> (Z)-But-2-ene-1,2,3-tricarboxylate + H2O (R04425, EC 4.2.1.99). Catalysed by aconitate hydratase A / 2-methylisocitrate dehydratase: acn.
- Pyruvate => Acetyl-CoA. Pyruvate + CoA + NAD+ <=> Acetyl-CoA + CO2 + NADH + H+ (R00209, EC 1.2.1.104). Catalysed by pyruvate dehydrogenase E1 component: aceE (CMUST_11330); dihydrolipoyl dehydrogenase: lpd; pyruvate dehydrogenase E2 component (dihydrolipoyllysine-residue acetyltransferase): aceF (CMUST_11075).
- 2-Oxoglutarate => Succinyl-CoA. 2-Oxoglutarate + CoA + NAD+ <=> Succinyl-CoA + CO2 + NADH + H+ (R08549, EC 1.2.1.105). Catalysed by dihydrolipoyl dehydrogenase: lpd; multifunctional 2-oxoglutarate metabolism enzyme: odhA.
- alpha-D-Glucose 6-phosphate <=> beta-D-Fructose 6-phosphate (R02740, EC 5.3.1.9). Catalysed by glucose-6-phosphate isomerase: pgi.
- L-Serine => Ammonia + Pyruvate. L-Serine <=> Pyruvate + Ammonia (R00220, EC 4.3.1.19). Catalysed by threonine dehydratase: ilvA (CMUST_10470), CMUST_11675.

Modules complete in this genome
- Serine biosynthesis, glycerate-3P => serine (M00020)
- Cysteine biosynthesis, serine => cysteine (M00021)
- Citrate cycle, first carbon oxidation, oxaloacetate => 2-oxoglutarate (M00010)
- Citrate cycle, second carbon oxidation, 2-oxoglutarate => oxaloacetate (M00011)
- Glycolysis, core module involving three-carbon compounds (M00002)
- Pentose phosphate pathway (Pentose phosphate cycle) (M00004)
- PRPP biosynthesis, ribose-5P => PRPP (M00005)
- Pentose phosphate pathway, oxidative phase, glucose-6P => ribulose-5P (M00006)
- Glycolysis (Embden-Meyerhof pathway), glucose => pyruvate (M00001)
- Pentose phosphate pathway, non-oxidative phase, fructose-6P => ribose-5P (M00007)
- Citrate cycle (TCA cycle, Krebs cycle) (M00009)
- Propanoyl-CoA metabolism, propanoyl-CoA => succinyl-CoA (M00741)
- Glycine cleavage system (M00621)
- Phosphate acetyltransferase-acetate kinase pathway, acetyl-CoA => acetate (M00579)
- CAM (Crassulacean acid metabolism), dark (M00168)
- Pyruvate oxidation, pyruvate => acetyl-CoA (M00307)
